One subsystem of ArabidopsisCoreModel (pwendering/ArabidopsisCoreModel), a genome-scale metabolic model of Arabidopsis thaliana: 10 reactions and 11 genes.

1. ATP PR-transferase, EC 2.4.2.17
   ATP + 5-Phosphoribosyl 1-pyrophosphate -> H+ + Diphosphate + 5-Phosphoribosyl-ATP  (chloroplast)
   Genes: ATP-PRT1 [AT1G58080] or ATP-PRT2 [AT1G09795]

2. Pr-ATP diphosphatase, EC 3.6.1.31
   H2O + 5-Phosphoribosyl-ATP -> 2 H+ + Diphosphate + 5-Phosphoribosyl-AMP  (chloroplast)
   Genes: AT-IE [AT1G31860]

3. Pr-AMP cyclohydrolase, EC 3.5.4.19
   H2O + 5-Phosphoribosyl-AMP -> 1-(5-Phosphoribosyl)-5-[(5-phosphoribosylamino)methylideneamino]imidazole-4-carboxamide  (chloroplast)
   Genes: AT-IE [AT1G31860]

4. P-AICAR-P isomerase, EC 5.3.1.16
   1-(5-Phosphoribosyl)-5-[(5-phosphoribosylamino)methylideneamino]imidazole-4-carboxamide -> 5-[(5-phospho-1-deoxyribulos-1-ylamino)methylideneamino]-1-(5-phosphoribosyl)imidazole-4-carboxamide  (chloroplast)
   Genes: APG10 [AT2G36230]

5. ImGP synthase, EC 2.4.2.-, 4.1.3.-
   L-Glutamine + 5-[(5-phospho-1-deoxyribulos-1-ylamino)methylideneamino]-1-(5-phosphoribosyl)imidazole-4-carboxamide -> L-Glutamate + Erythro-1-imidazol-4-glycerol 3-phosphate + 5-Amino-1-(5-Phospho-D-ribosyl)imidazole-4-carboxamide  (chloroplast)
   Genes: AT-HF [AT4G26900]

6. ImGP dehydratase, EC 4.2.1.19
   Erythro-1-imidazol-4-glycerol 3-phosphate -> H2O + Imidazole acetol-phosphate  (chloroplast)
   Genes: IGPD [AT3G22425] or HISN5B [AT4G14910]

7. Hisol-P transaminase, EC 2.6.1.9
   L-Glutamate + Imidazole acetol-phosphate -> 2-Oxoglutarate + L-histidinol phosphate  (chloroplast)
   Genes: HPA1 [AT5G10330] or HISN6B [AT1G71920]

8. Hisol-P phosphatase, EC 3.1.3.15
   H2O + L-histidinol phosphate -> Orthophosphate + Histidinol  (chloroplast)
   Genes: IMPL2 [AT4G39120]

9. Hisol-P dehydrogenase, EC 1.1.1.23
   NAD+ + Histidinol -> 2 H+ + NADH + Histidinal  (chloroplast)
   Genes: HDH [AT5G63890]

10. Hisal-P dehydrogenase, EC 1.1.1.23
   H2O + NAD+ + Histidinal -> H+ + NADH + L-Histidine  (chloroplast)
   Genes: HDH [AT5G63890]

Subsystem: histidine synthesis